Glyoxylate and dicarboxylate metabolism in Photobacterium damselae
Subsystem of 38293.0 (lanl/friendlyNets), a genome-scale metabolic model of Photobacterium damselae. It holds 10 reactions and 14 genes.
The model file names no subsystems; reactions are grouped by the subsystem or pathway that their identifiers have in BiGG, VMH, KEGG or MetaCyc, so a group may be only a fragment of its pathway.

- NAD + Glycerate <-> Tartronate semialdehyde + NADH + H+ in the cytosol. (R)-Glycerate:NAD+ oxidoreductase (EC 1.1.1.60), encoded by WP_081312328.1.
- NADP + Glycerate <-> NADPH + H+ + Tartronate semialdehyde in the cytosol. (R)-Glycerate:NADP+ oxidoreductase (EC 1.1.1.60), encoded by WP_081312328.1.
- Isocitrate <-> Succinate + Glyoxalate in the cytosol. isocitrate glyoxylate-lyase (succinate-forming) (EC 4.1.3.1), encoded by WP_005300821.1.
- 4-Hydroxy-2-oxoglutarate <-> Pyruvate + Glyoxalate in the cytosol. 4-hydroxy-2-oxoglutarate glyoxylate-lyase (pyruvate-forming) (EC 4.1.3.16, 4.1.3.42), encoded by (WP_154139843.1 or WP_154140950.1 or WP_154140225.1) and (WP_154139843.1 or WP_154140950.1 or WP_154140225.1).
- (R)-3-Hydroxybutanoyl-CoA + NADP <-> NADPH + H+ + Acetoacetyl-CoA in the cytosol. (R)-3-Hydroxybutanoyl-CoA:NADP+ oxidoreductase (EC 1.1.1.36), encoded by WP_005300068.1.
- 2 H2O + O2 -> 2 H2O2 in the cytosol. hydrogen-peroxide:hydrogen-peroxide oxidoreductase (EC 1.11.1.21, 1.11.1.6), encoded by WP_154140122.1.
- H2O + 10-Formyltetrahydrofolate -> Formate + H+ + Tetrahydrofolate in the cytosol. 10-Formyltetrahydrofolate amidohydrolase (EC 3.5.1.10), encoded by WP_171027820.1.
- NAD + Formate -> NADH + CO2 in the cytosol. Formate:NAD+ oxidoreductase (EC 1.17.1.9, 1.2.1.2), encoded by WP_141691442.1 or WP_068946243.1 or WP_005299489.1 or WP_044176491.1 or WP_154140707.1.
- 2-Phosphoglycolate + H2O -> Glycolate + Phosphate in the cytosol. 2-Phosphoglycolate phosphohydrolase (EC 3.1.3.18), encoded by WP_068945315.1.
- O2 + Glycolate -> H2O2 + Glyoxalate in the cytosol. Glycolate:oxygen 2-oxidoreductase (EC 1.1.3.15), no gene assigned.

Genes: WP_081312328.1, WP_005300821.1, WP_005300068.1, WP_154140122.1, WP_154139843.1, WP_154140950.1, WP_154140225.1, WP_171027820.1, WP_141691442.1, WP_068946243.1, WP_005299489.1, WP_044176491.1, WP_154140707.1, WP_068945315.1